One subsystem of Gut microbiome atlas model msp_0089, a genome-scale metabolic model of Alistipes finegoldii (metagenomic species pangenome msp_0089): 44 reactions.
The model file names no subsystems; reactions are grouped by the subsystem or pathway that their identifiers have in BiGG, VMH, KEGG or MetaCyc, so a group may be only a fragment of its pathway.

- ATP + Acetyl-CoA + H2CO3 <=> ADP + Phosphate + H+ + Malonyl-CoA in the cytosol. Acetyl-CoA:carbon-dioxide ligase (ADP-forming) (EC 6.4.1.2), no gene assigned.
- Malonyl-CoA + ACP <=> CoA + Malonyl-acyl-carrierprotein- in the cytosol. malonyl-ACP:[acyl-carrier-protein] transferase (EC 2.3.1.0, 2.3.1.39, 2.3.1.85, 2.3.1.86), no gene assigned.
- H+ + Octanoyl-ACP + Malonyl-acyl-carrierprotein- => CO2 + 3-oxodecanoyl-acp + ACP in the cytosol. Octanoyl-[acyl-carrier protein]:malonyl-[acyl-carrier-protein] (EC 2.3.1.41, 2.3.1.85, 2.3.1.86, 2.3.1.179, 2.3.1.180), no gene assigned.
- NADPH + H+ + 3-oxodecanoyl-acp => NADP + (R)-3-Hydroxydecanoyl-[acyl-carrier protein] in the cytosol. (3R)-3-Hydroxydecanoyl-[acyl-carrier-protein]:NADP+ oxidoreductase (EC 1.1.1.100, 2.3.1.85, 2.3.1.86), no gene assigned.
- (R)-3-Hydroxydecanoyl-[acyl-carrier protein] <=> H2O + (2E)-Decenoyl-[acp] in the cytosol. (3R)-3-Hydroxybutanoyl-[acyl-carrier-protein] hydro-lyase (EC 2.3.1.85, 2.3.1.86, 4.2.1.58, 4.2.1.60, 4.2.1.61), no gene assigned.
- NADH + H+ + (2E)-Decenoyl-[acp] => NAD + Decanoyl-ACP in the cytosol. Decanoyl-[acyl-carrier protein]:malonyl-CoA (EC 1.3.1.9, 2.3.1.86), no gene assigned.
- H+ + Decanoyl-ACP + Malonyl-acyl-carrierprotein- => CO2 + 3-oxododecanoyl-acp + ACP in the cytosol. Decanoyl-[acyl-carrier protein]:malonyl-[acyl-carrier-protein] (EC 2.3.1.41, 2.3.1.85, 2.3.1.86, 2.3.1.179, 2.3.1.180), no gene assigned.
- NADPH + H+ + 3-oxododecanoyl-acp => NADP + D-3-Hydroxydodecanoyl-[acp] in the cytosol. (3R)-3-Hydroxydodecanoyl-[acyl-carrier-protein]:NADP+ oxidoreductase (EC 1.1.1.100, 2.3.1.85, 2.3.1.86), no gene assigned.
- D-3-Hydroxydodecanoyl-[acp] <=> H2O + (2E)-Dodecenoyl-[acp] in the cytosol. (3R)-3-Hydroxybutanoyl-[acyl-carrier-protein] hydro-lyase (EC 2.3.1.85, 2.3.1.86, 4.2.1.58, 4.2.1.60, 4.2.1.61), no gene assigned.
- NADH + H+ + (2E)-Dodecenoyl-[acp] => NAD + Dodecanoyl-ACP in the cytosol. Dodecanoyl-[acyl-carrier protein]:malonyl-CoA (EC 1.3.1.9, 2.3.1.86), no gene assigned.
- H+ + Dodecanoyl-ACP + Malonyl-acyl-carrierprotein- => CO2 + 3-oxotetradecanoyl-acp + ACP in the cytosol. dodecanoyl-[acyl-carrier-protein]:malonyl-[acyl-carrier-protein] (EC 2.3.1.41, 2.3.1.85, 2.3.1.86, 2.3.1.179, 2.3.1.180), no gene assigned.
- NADPH + H+ + 3-oxotetradecanoyl-acp => NADP + HMA in the cytosol. (3R)-3-Hydroxytetradecanoyl-[acyl-carrier-protein]:NADP+ (EC 1.1.1.100, 2.3.1.85, 2.3.1.86), no gene assigned.
- HMA <=> H2O + (2E)-Tetradecenoyl-[acp] in the cytosol. (3R)-3-Hydroxypalmitoyl-[acyl-carrier-protein] hydro-lyase (EC 2.3.1.85, 2.3.1.86, 4.2.1.61), no gene assigned.
- NADH + H+ + (2E)-Tetradecenoyl-[acp] => NAD + Myristoyl-ACP in the cytosol. Tetradecanoyl-[acyl-carrier protein]:malonyl-CoA (EC 1.3.1.9, 2.3.1.86), no gene assigned.
- H+ + Myristoyl-ACP + Malonyl-acyl-carrierprotein- => CO2 + 3-oxohexadecanoyl-acp + ACP in the cytosol. Tetradecanoyl-[acyl-carrier protein]:malonyl-[acyl-carrier-protein] (EC 2.3.1.41, 2.3.1.85, 2.3.1.86, 2.3.1.179, 2.3.1.180), no gene assigned.
- NADPH + H+ + 3-oxohexadecanoyl-acp => NADP + R-3-hydroxypalmitoyl-acyl-carrierprotein- in the cytosol. (3R)-3-Hydroxypalmitoyl-[acyl-carrier-protein]:NADP+ oxidoreductase (EC 1.1.1.100, 2.3.1.85, 2.3.1.86), no gene assigned.
- R-3-hydroxypalmitoyl-acyl-carrierprotein- <=> H2O + (2E)-Hexadecenoyl-[acp] in the cytosol. (3R)-3-Hydroxypalmitoyl-[acyl-carrier-protein] hydro-lyase (EC 2.3.1.85, 2.3.1.86, 4.2.1.61), no gene assigned.
- NADH + H+ + (2E)-Hexadecenoyl-[acp] => NAD + hexadecanoyl-acp in the cytosol. Hexadecanoyl-[acyl-carrier protein]:malonyl-CoA (EC 1.3.1.9, 2.3.1.86), no gene assigned.
- NADPH + H+ + (2E)-Hexadecenoyl-[acp] => NADP + hexadecanoyl-acp in the cytosol. Hexadecanoyl-[acyl-carrier protein:malonyl-CoA (EC 1.3.1.10, 2.3.1.85), no gene assigned.
- NADPH + H+ + (2E)-Tetradecenoyl-[acp] => NADP + Myristoyl-ACP in the cytosol. Tetradecanoyl-[acyl-carrier protein]:malonyl-CoA (EC 1.3.1.10, 2.3.1.85), no gene assigned.
- H2O + Dodecanoyl-ACP => H+ + ddca + ACP in the cytosol. Dodecanoyl-[acyl-carrier-protein] hydrolase (EC 3.1.2.21, 3.1.2.14), no gene assigned.
- NADPH + H+ + (2E)-Dodecenoyl-[acp] => NADP + Dodecanoyl-ACP in the cytosol. Dodecanoyl-[acyl-carrier protein]: malonyl-CoA (EC 1.3.1.10, 2.3.1.85), no gene assigned.
- H2O + Decanoyl-ACP => H+ + Decanoate + ACP in the cytosol. fatty-acyl-ACP hydrolase (EC 3.1.2.14, 3.1.2.-), no gene assigned.
- NADPH + H+ + (2E)-Decenoyl-[acp] => NADP + Decanoyl-ACP in the cytosol. Decanoyl-[acyl-carrier protein]:malonyl-CoA (EC 1.3.1.10, 2.3.1.85), no gene assigned.
- H+ + Butyryl-ACP + Malonyl-acyl-carrierprotein- => CO2 + 3-Oxohexanoyl-[acp] + ACP in the cytosol. butyryl-[acyl-carrier protein]:malonyl-[acyl-carrier-protein] (EC 2.3.1.41, 2.3.1.85, 2.3.1.86, 2.3.1.179, 2.3.1.180), no gene assigned.
- NADPH + H+ + 3-Oxohexanoyl-[acp] => NADP + D-3-Hydroxyhexanoyl-[acp] in the cytosol. (3R)-3-Hydroxyhexanoyl-[acyl-carrier-protein]:NADP+ oxidoreductase (EC 1.1.1.100, 2.3.1.85, 2.3.1.86), no gene assigned.
- D-3-Hydroxyhexanoyl-[acp] <=> H2O + (2E)-Hexenoyl-[acp] in the cytosol. (3R)-3-Hydroxybutanoyl-[acyl-carrier-protein] hydro-lyase (EC 2.3.1.85, 2.3.1.86, 4.2.1.58), no gene assigned.
- NADH + H+ + (2E)-Hexenoyl-[acp] => NAD + Hexanoyl-ACP in the cytosol. Hexanoyl-[acyl-carrier protein]:malonyl-CoA (EC 1.3.1.9, 2.3.1.86), no gene assigned.
- H+ + Hexanoyl-ACP + Malonyl-acyl-carrierprotein- => CO2 + 3-oxooctanoyl-acp + ACP in the cytosol. hexanoyl-[acyl-carrier protein]:malonyl-[acyl-carrier-protein] (EC 2.3.1.41, 2.3.1.85, 2.3.1.86, 2.3.1.179, 2.3.1.180), no gene assigned.
- NADPH + H+ + 3-oxooctanoyl-acp => NADP + (R)-3-Hydroxyoctanoyl-[acyl-carrier protein] in the cytosol. (3R)-3-Hydroxyoctanoyl-[acyl-carrier-protein]:NADP+ oxidoreductase (EC 1.1.1.100, 2.3.1.85, 2.3.1.86), no gene assigned.
- (R)-3-Hydroxyoctanoyl-[acyl-carrier protein] <=> H2O + (2E)-Octenoyl-[acp] in the cytosol. (3R)-3-Hydroxybutanoyl-[acyl-carrier-protein] hydro-lyase (EC 2.3.1.85, 2.3.1.86, 4.2.1.58, 4.2.1.59, 4.2.1.61), no gene assigned.
- NADH + H+ + (2E)-Octenoyl-[acp] => NAD + Octanoyl-ACP in the cytosol. Octanoyl-[acyl-carrier protein]:malonyl-CoA (EC 1.3.1.9, 2.3.1.86), no gene assigned.
- H2O + Octanoyl-ACP => H+ + octanoate + ACP in the cytosol. fatty-acyl-ACP hydrolase (EC 3.1.2.14, 3.1.2.-), no gene assigned.
- NADPH + H+ + (2E)-Octenoyl-[acp] => NADP + Octanoyl-ACP in the cytosol. Octanoyl-[acyl-carrier protein]:malonyl-CoA (EC 1.3.1.10, 2.3.1.85), no gene assigned.
- NADPH + H+ + (2E)-Hexenoyl-[acp] => NADP + Hexanoyl-ACP in the cytosol. Hexanoyl-[acyl-carrier protein]:oxoacyl- and enoyl-reducing and (EC 1.3.1.10, 2.3.1.85), no gene assigned.
- H+ + Malonyl-acyl-carrierprotein- + Acetyl-ACP => CO2 + Acetoacetyl-ACP + ACP in the cytosol. Acyl-[acyl-carrier-protein]:malonyl-[acyl-carrier-protein] (EC 2.3.1.41, 2.3.1.85, 2.3.1.86, 2.3.1.179, 2.3.1.180), no gene assigned.
- NADP + (R)-3-Hydroxybutanoyl-[acyl-carrier protein] <=> NADPH + H+ + Acetoacetyl-ACP in the cytosol. (3R)-3-Hydroxybutanoyl-[acyl-carrier protein]:NADP+ oxidoreductase (EC 1.1.1.100, 2.3.1.85, 2.3.1.86), no gene assigned.
- ATP + CoA + H+ + Palmitate => PPi + AMP + Palmitoyl-CoA in the cytosol. Palmitate:CoA ligase (AMP-forming) (EC 6.2.1.3), no gene assigned.
- (R)-3-Hydroxybutanoyl-[acyl-carrier protein] <=> H2O + But-2-enoyl-[acyl-carrier protein] in the cytosol. (3R)-3-Hydroxybutanoyl-[acyl-carrier-protein] hydro-lyase (EC 4.2.1.58), no gene assigned.
- NADH + H+ + But-2-enoyl-[acyl-carrier protein] => NAD + Butyryl-ACP in the cytosol. Butyryl-[acyl-carrier protein]:malonyl-CoA (EC 1.3.1.9, 2.3.1.86), no gene assigned.
- NADPH + H+ + But-2-enoyl-[acyl-carrier protein] => NADP + Butyryl-ACP in the cytosol. Butyryl-[acyl-carrier protein]:malonyl-CoA (EC 1.3.1.10), no gene assigned.
- NADPH + H+ + 3-Oxostearoyl-[acp] => NADP + 3-Hydroxystearoyl-[acp] in the cytosol. 3oxoacyl-acp reductase (c18:0) (EC 1.1.1.100), no gene assigned.
- H2O + (2E)-Octadecenoyl-[acp] => 3-Hydroxystearoyl-[acp] in the cytosol. 3hydroxyacyl-acp dehydratase (c18:0) (EC 4.2.1.-), no gene assigned.
- NADH + H+ + (2E)-Octadecenoyl-[acp] => NAD + Stearoyl-[acyl-carrier protein] in the cytosol. rxn07579 (EC 1.3.1.-), no gene assigned.

Subsystem: Fatty acid biosynthesis